# Cardiolipin Biosynthesis CL(i-12:0/i-14:0/15:0/a-17:0) (SMP0500637)

Organism: Mus musculus
Category: Metabolite Pathway / Metabolic

## Summary
Cardiolipin (CL) is an important component of the inner mitochondrial membrane where it constitutes about 20% of the total lipid composition. It is essential for the optimal function of numerous enzymes that are involved in mitochondrial energy metabolism (Wikipedia). Cardiolipin biosynthesis occurs mainly in the mitochondria, but there also exists an alternative synthesis route for CDP-diacylglycerol that takes place in the endoplasmic reticulum. This second route may supplement this pathway. All membrane-localized enzymes are coloured dark green in the image. First, dihydroxyacetone phosphate (or glycerone phosphate) from glycolysis is used by the cytosolic enzyme glycerol-3-phosphate dehydrogenase [NAD(+)] to synthesize sn-glycerol 3-phosphate. Second, the mitochondrial outer membrane enzyme glycerol-3-phosphate acyltransferase esterifies an acyl-group to the sn-1 position of sn-glycerol 3-phosphate to form 1-acyl-sn-glycerol 3-phosphate (lysophosphatidic acid or LPA). Third, the enzyme 1-acyl-sn-glycerol-3-phosphate acyltransferase converts LPA into phosphatidic acid (PA or 1,2-diacyl-sn-glycerol 3-phosphate) by esterifying an acyl-group to the sn-2 position of the glycerol backbone. PA is then transferred to the inner mitochondrial membrane to continue cardiolipin synthesis. Fourth, magnesium-dependent phosphatidate cytidylyltransferase catalyzes the conversion of PA into CDP-diacylglycerol. Fifth, CDP-diacylglycerol--glycerol-3-phosphate 3-phosphatidyltransferase synthesizes phosphatidylglycerophosphate (PGP). Sixth, phosphatidylglycerophosphatase and protein-tyrosine phosphatase dephosphorylates PGP to form phosphatidylglycerol (PG). Last, cardiolipin synthase catalyzes the synthesis of cardiolipin by transferring a phosphatidyl group from a second CDP-diacylglycerol to PG. It requires a divalent metal cation cofactor.

## Proteins
Glycerol-3-phosphate dehydrogenase [NAD(+)], cytoplasmic (Gpd1, P13707); Glycerol-3-phosphate dehydrogenase [NAD(+)], cytoplasmic (Gpd1, Q5DTS5); 1-Acyl-sn-glycerol-3-phosphate acyltransferase epsilon (Agpat5, Q9D1E8); 1-acyl-sn-glycerol-3-phosphate acyltransferase epsilon (Agpat5, Q8CGN6); Phosphatidate cytidylyltransferase 2 (Cds2, Q99L43); Phosphatidate cytidylyltransferase 2 (Cds2, Q6NSU1); CDP-diacylglycerol--glycerol-3-phosphate 3-phosphatidyltransferase, mitochondrial (Pgs1, Q8BHF7); CDP-diacylglycerol--glycerol-3-phosphate 3-phosphatidyltransferase, mitochondrial (Pgs1, Q8R4R7); Phosphatidylglycerophosphatase and protein-tyrosine phosphatase 1 (Ptpmt1, Q66GT5); Phosphatidylglycerophosphatase and protein-tyrosine phosphatase 1 (Ptpmt1, Q9D622); Glycerol-3-phosphate acyltransferase; Cardiolipin synthase

## Genes in the diagram
Gpam, Crls1

## Metabolites
CDP-DG(i-12:0/i-14:0); Coenzyme A; Cytidine monophosphate; Cytidine triphosphate; Dihydroxyacetone phosphate; Glycerol 3-phosphate; Hydrogen Ion; Isododecanoyl-CoA; Isotetradecanoyl-CoA; LysoPA(i-12:0/0:0); NAD; NADH; PA(i-12:0/i-14:0); PG(16:0/16:0); PGP(i-12:0/i-14:0); Phosphate; Pyrophosphate; Water

## Reactions among these elements
1. Dihydroxyacetone phosphate + NADH => Glycerol 3-phosphate + NAD; enzyme: Glycerol-3-phosphate dehydrogenase [NAD(+)], cytoplasmic (Gpd1)
2. Isododecanoyl-CoA + Glycerol 3-phosphate => Coenzyme A + LysoPA(i-12:0/0:0); enzyme: Glycerol-3-phosphate acyltransferase
3. LysoPA(i-12:0/0:0) + Isotetradecanoyl-CoA => PA(i-12:0/i-14:0) + Coenzyme A; enzyme: 1-Acyl-sn-glycerol-3-phosphate acyltransferase epsilon
4. Cytidine triphosphate + PA(i-12:0/i-14:0) => Pyrophosphate + CDP-DG(i-12:0/i-14:0); enzyme: Phosphatidate cytidylyltransferase 2
5. CDP-DG(i-12:0/i-14:0) + Glycerol 3-phosphate => PGP(i-12:0/i-14:0) + Cytidine monophosphate; enzyme: CDP-diacylglycerol--glycerol-3-phosphate 3-phosphatidyltransferase, mitochondrial

## References
PMID 3027100, PMID 3755721, PMID 3015943, PMID 1721057, PMID 16682971, PMID 16141072